M_barkeri_iMG746 (ankueken/SCC): Valine Leucine and Isoleucine Metabolism
Organism: an organism or community that the file does not name
60 reactions and 20 genes.

reaction | equation | compartment | EC | gene rule | PMID
ACLS_k1: acetolactate synthase_k1 | H [cytosol] + 2 Pyruvate [cytosol] + Enzyme_GPR_5 => Enzyme_GPR_5_complex | several | 2.2.1.6 | (Mbar_A0210 or Mbar_A0219) and (Mbar_A0218 or Mbar_A0428 or Mbar_A0438 or Mbar_A2541) | -
ACLS_k1_rev: acetolactate synthase_k1 | Enzyme_GPR_5_complex => H [cytosol] + 2 Pyruvate [cytosol] + Enzyme_GPR_5 | several | 2.2.1.6 | (Mbar_A0210 or Mbar_A0219) and (Mbar_A0218 or Mbar_A0428 or Mbar_A0438 or Mbar_A2541) | -
PYRTHMPPTRX_k1: pyruvate:thiamin diphosphate acetaldehydetransferase_k1 | H [cytosol] + Pyruvate [cytosol] + Thiamine-diphosphate [cytosol] + Enzyme_GPR_202 => Enzyme_GPR_202_complex | several | - | Mbar_A0219 and (Mbar_A0218 or Mbar_A0428 or Mbar_A2541) | -
PYRTHMPPTRX_k1_rev: pyruvate:thiamin diphosphate acetaldehydetransferase_k1 | Enzyme_GPR_202_complex => H [cytosol] + Pyruvate [cytosol] + Thiamine-diphosphate [cytosol] + Enzyme_GPR_202 | several | - | Mbar_A0219 and (Mbar_A0218 or Mbar_A0428 or Mbar_A2541) | -
ALACCBX_k1: 2-Acetolactate pyruvate-lyase (carboxylating)_k1 | Pyruvate [cytosol] + 2-Hydroxyethyl-ThPP [cytosol] + Enzyme_GPR_9 => Enzyme_GPR_9_complex | several | - | (Mbar_A0428 or Mbar_A0438 or Mbar_A2541) and (Mbar_A0210 or Mbar_A0219) | -
ALACCBX_k1_rev: 2-Acetolactate pyruvate-lyase (carboxylating)_k1 | Enzyme_GPR_9_complex => Pyruvate [cytosol] + 2-Hydroxyethyl-ThPP [cytosol] + Enzyme_GPR_9 | several | - | (Mbar_A0428 or Mbar_A0438 or Mbar_A2541) and (Mbar_A0210 or Mbar_A0219) | -
2OBUTHE2THPPTRX_k1: (S)-2-Aceto-2-hydroxybutanoate pyruvate-lyase (carboxylating)_k1 | 2-Oxobutanoate [cytosol] + 2-Hydroxyethyl-ThPP [cytosol] + Enzyme_GPR_6 => Enzyme_GPR_6_complex | several | - | (Mbar_A0218 or Mbar_A0428 or Mbar_A0438 or Mbar_A2541) and (Mbar_A0210 or Mbar_A0219) | -
2OBUTHE2THPPTRX_k1_rev: (S)-2-Aceto-2-hydroxybutanoate pyruvate-lyase (carboxylating)_k1 | Enzyme_GPR_6_complex => 2-Oxobutanoate [cytosol] + 2-Hydroxyethyl-ThPP [cytosol] + Enzyme_GPR_6 | several | - | (Mbar_A0218 or Mbar_A0428 or Mbar_A0438 or Mbar_A2541) and (Mbar_A0210 or Mbar_A0219) | -
2OBUTHE2THPPTRX_k2_rev: (S)-2-Aceto-2-hydroxybutanoate pyruvate-lyase (carboxylating)_k2 | S-2-Aceto-2-hydroxybutanoate [cytosol] + Thiamine-diphosphate [cytosol] + Enzyme_GPR_6 => Enzyme_GPR_6_complex | several | - | (Mbar_A0218 or Mbar_A0428 or Mbar_A0438 or Mbar_A2541) and (Mbar_A0210 or Mbar_A0219) | -
2OBUTHE2THPPTRX_k2: (S)-2-Aceto-2-hydroxybutanoate pyruvate-lyase (carboxylating)_k2 | Enzyme_GPR_6_complex => S-2-Aceto-2-hydroxybutanoate [cytosol] + Thiamine-diphosphate [cytosol] + Enzyme_GPR_6 | several | - | (Mbar_A0218 or Mbar_A0428 or Mbar_A0438 or Mbar_A2541) and (Mbar_A0210 or Mbar_A0219) | -
3H3MOPI_k2_rev: (S)-2-Aceto-2-hydroxybutanoate:NADP+ oxidoreductase (isomerizing)_k2 | S-2-Aceto-2-hydroxybutanoate [cytosol] + Enzyme_GPR_203 => Enzyme_GPR_203_complex | several | - | Mbar_A0220 | -
KARA1_k1_rev: ketol acid reductoisomerase 2 3 dihydroxy 3 methylbutanoate_k1 | Enzyme_GPR_203_complex => R-2-3-Dihydroxy-3-methylbutanoate [cytosol] + Nicotinamide-adenine-dinucleotide-phosphate [cytosol] + Enzyme_GPR_203 | several | 1.1.1.383, 1.1.1.86 | Mbar_A0220 | -
DHAD1_k1: dihydroxy acid dehydratase 2 3 dihydroxy 3 methylbutanoate_k1 | R-2-3-Dihydroxy-3-methylbutanoate [cytosol] + Enzyme_GPR_384 => Enzyme_GPR_384_complex | several | 4.2.1.9 | Mbar_A2069 or Mbar_A2284 | -
DHAD1_k1_rev: dihydroxy acid dehydratase 2 3 dihydroxy 3 methylbutanoate_k1 | Enzyme_GPR_384_complex => R-2-3-Dihydroxy-3-methylbutanoate [cytosol] + Enzyme_GPR_384 | several | 4.2.1.9 | Mbar_A2069 or Mbar_A2284 | -
KARA1_k1: ketol acid reductoisomerase 2 3 dihydroxy 3 methylbutanoate_k1 | R-2-3-Dihydroxy-3-methylbutanoate [cytosol] + Nicotinamide-adenine-dinucleotide-phosphate [cytosol] + Enzyme_GPR_203 => Enzyme_GPR_203_complex | several | 1.1.1.383, 1.1.1.86 | Mbar_A0220 | -
KARA1_k2: ketol acid reductoisomerase 2 3 dihydroxy 3 methylbutanoate_k2 | Enzyme_GPR_203_complex => S-2-Acetolactate [cytosol] + H [cytosol] + Nicotinamide-adenine-dinucleotide-phosphate-reduced [cytosol] + Enzyme_GPR_203 | several | 1.1.1.383, 1.1.1.86 | Mbar_A0220 | -
KARA1_k2_rev: ketol acid reductoisomerase 2 3 dihydroxy 3 methylbutanoate_k2 | S-2-Acetolactate [cytosol] + H [cytosol] + Nicotinamide-adenine-dinucleotide-phosphate-reduced [cytosol] + Enzyme_GPR_203 => Enzyme_GPR_203_complex | several | 1.1.1.383, 1.1.1.86 | Mbar_A0220 | -
3H3MOPOX_k1_rev: (R)-2,3-Dihydroxy-3-methylpentanoate:NADP+ oxidoreductase_k1 | Enzyme_GPR_203_complex => R-2-3-Dihydroxy-3-methylpentanoate [cytosol] + Nicotinamide-adenine-dinucleotide-phosphate [cytosol] + Enzyme_GPR_203 | several | - | Mbar_A0220 | -
DHAD2_k1: Dihydroxy acid dehydratase 2 3 dihydroxy 3 methylpentanoate_k1 | R-2-3-Dihydroxy-3-methylpentanoate [cytosol] + Enzyme_GPR_384 => Enzyme_GPR_384_complex | several | 4.2.1.9 | Mbar_A2069 or Mbar_A2284 | -
DHAD1_k2: dihydroxy acid dehydratase 2 3 dihydroxy 3 methylbutanoate_k2 | Enzyme_GPR_384_complex => 3-Methyl-2-oxobutanoate [cytosol] + H2O [cytosol] + Enzyme_GPR_384 | several | 4.2.1.9 | Mbar_A2069 or Mbar_A2284 | -
IPPS_k1: 2 isopropylmalate synthase_k1 | 3-Methyl-2-oxobutanoate [cytosol] + Acetyl-CoA [cytosol] + H2O [cytosol] + Enzyme_GPR_286 => Enzyme_GPR_286_complex | several | 2.3.3.13 | Mbar_A0942 or Mbar_A2192 or Mbar_A0624 | -
IPPS_k1_rev: 2 isopropylmalate synthase_k1 | Enzyme_GPR_286_complex => 3-Methyl-2-oxobutanoate [cytosol] + Acetyl-CoA [cytosol] + H2O [cytosol] + Enzyme_GPR_286 | several | 2.3.3.13 | Mbar_A0942 or Mbar_A2192 or Mbar_A0624 | -
VALTA_k2_rev: valine transaminase_k2 | 3-Methyl-2-oxobutanoate [cytosol] + L-Glutamate [cytosol] + Enzyme_GPR_237 => Enzyme_GPR_237_complex | several | 2.6.1.42, 2.6.1.6 | Mbar_A0576 | -
ILETA_k1_rev: isoleucine transaminase_k1 | Enzyme_GPR_237_complex => 2-Oxoglutarate [cytosol] + L-Isoleucine [cytosol] + Enzyme_GPR_237 | several | 2.6.1.42 | Mbar_A0576 | -
ILETA_k1: isoleucine transaminase_k1 | 2-Oxoglutarate [cytosol] + L-Isoleucine [cytosol] + Enzyme_GPR_237 => Enzyme_GPR_237_complex | several | 2.6.1.42 | Mbar_A0576 | -
ILETA_k2: isoleucine transaminase_k2 | Enzyme_GPR_237_complex => S-3-Methyl-2-oxopentanoate [cytosol] + L-Glutamate [cytosol] + Enzyme_GPR_237 | several | 2.6.1.42 | Mbar_A0576 | -
ILETA_k2_rev: isoleucine transaminase_k2 | S-3-Methyl-2-oxopentanoate [cytosol] + L-Glutamate [cytosol] + Enzyme_GPR_237 => Enzyme_GPR_237_complex | several | 2.6.1.42 | Mbar_A0576 | -
LEUTA_k1_rev: leucine transaminase_k1 | Enzyme_GPR_237_complex => 2-Oxoglutarate [cytosol] + L-Leucine [cytosol] + Enzyme_GPR_237 | several | 2.6.1.42, 2.6.1.6, 2.6.1.67 | Mbar_A0576 | -
LEUTA_k1: leucine transaminase_k1 | 2-Oxoglutarate [cytosol] + L-Leucine [cytosol] + Enzyme_GPR_237 => Enzyme_GPR_237_complex | several | 2.6.1.42, 2.6.1.6, 2.6.1.67 | Mbar_A0576 | -
LEUTA_k2: leucine transaminase_k2 | Enzyme_GPR_237_complex => 4-Methyl-2-oxopentanoate [cytosol] + L-Glutamate [cytosol] + Enzyme_GPR_237 | several | 2.6.1.42, 2.6.1.6, 2.6.1.67 | Mbar_A0576 | -
LEUTA_k2_rev: leucine transaminase_k2 | 4-Methyl-2-oxopentanoate [cytosol] + L-Glutamate [cytosol] + Enzyme_GPR_237 => Enzyme_GPR_237_complex | several | 2.6.1.42, 2.6.1.6, 2.6.1.67 | Mbar_A0576 | -
VALTA_k1_rev: valine transaminase_k1 | Enzyme_GPR_237_complex => 2-Oxoglutarate [cytosol] + L-Valine [cytosol] + Enzyme_GPR_237 | several | 2.6.1.42, 2.6.1.6 | Mbar_A0576 | -
VALTA_k1: valine transaminase_k1 | 2-Oxoglutarate [cytosol] + L-Valine [cytosol] + Enzyme_GPR_237 => Enzyme_GPR_237_complex | several | 2.6.1.42, 2.6.1.6 | Mbar_A0576 | -
VALTA_k2: valine transaminase_k2 | Enzyme_GPR_237_complex => 3-Methyl-2-oxobutanoate [cytosol] + L-Glutamate [cytosol] + Enzyme_GPR_237 | several | 2.6.1.42, 2.6.1.6 | Mbar_A0576 | -
IPPS_k2: 2 isopropylmalate synthase_k2 | Enzyme_GPR_286_complex => 3-Carboxy-3-hydroxy-4-methylpentanoate [cytosol] + Coenzyme-A [cytosol] + H [cytosol] + Enzyme_GPR_286 | several | 2.3.3.13 | Mbar_A0942 or Mbar_A2192 or Mbar_A0624 | -
IPPMIb_k2_rev: 2 isopropylmalate hydratase_k2 | 3-Carboxy-3-hydroxy-4-methylpentanoate [cytosol] + Enzyme_GPR_8 => Enzyme_GPR_8_complex | several | 4.2.1.33 | (Mbar_A0244 or Mbar_A1338 or Mbar_A2270) and (Mbar_A1961 or Mbar_A2167) | -
IPPMIa_k1_rev: 3 isopropylmalate dehydratase_k1 | Enzyme_GPR_8_complex => 3-Carboxy-2-hydroxy-4-methylpentanoate [cytosol] + Enzyme_GPR_8 | several | 4.2.1.33 | (Mbar_A0244 or Mbar_A1338 or Mbar_A2270) and (Mbar_A1961 or Mbar_A2167) | -
IPMD_k1: 3 isopropylmalate dehydrogenase_k1 | 3-Carboxy-2-hydroxy-4-methylpentanoate [cytosol] + Nicotinamide-adenine-dinucleotide [cytosol] + Enzyme_GPR_319 => Enzyme_GPR_319_complex | several | 1.1.1.85 | Mbar_A1339 | -
IPMD_k1_rev: 3 isopropylmalate dehydrogenase_k1 | Enzyme_GPR_319_complex => 3-Carboxy-2-hydroxy-4-methylpentanoate [cytosol] + Nicotinamide-adenine-dinucleotide [cytosol] + Enzyme_GPR_319 | several | 1.1.1.85 | Mbar_A1339 | -
IPPMIa_k1: 3 isopropylmalate dehydratase_k1 | 3-Carboxy-2-hydroxy-4-methylpentanoate [cytosol] + Enzyme_GPR_8 => Enzyme_GPR_8_complex | several | 4.2.1.33 | (Mbar_A0244 or Mbar_A1338 or Mbar_A2270) and (Mbar_A1961 or Mbar_A2167) | -
IPPMIa_k2: 3 isopropylmalate dehydratase_k2 | Enzyme_GPR_8_complex => 2-Isopropylmaleate [cytosol] + H2O [cytosol] + Enzyme_GPR_8 | several | 4.2.1.33 | (Mbar_A0244 or Mbar_A1338 or Mbar_A2270) and (Mbar_A1961 or Mbar_A2167) | -
IPPMIa_k2_rev: 3 isopropylmalate dehydratase_k2 | 2-Isopropylmaleate [cytosol] + H2O [cytosol] + Enzyme_GPR_8 => Enzyme_GPR_8_complex | several | 4.2.1.33 | (Mbar_A0244 or Mbar_A1338 or Mbar_A2270) and (Mbar_A1961 or Mbar_A2167) | -
IPPMIb_k1_rev: 2 isopropylmalate hydratase_k1 | Enzyme_GPR_8_complex => 2-Isopropylmaleate [cytosol] + H2O [cytosol] + Enzyme_GPR_8 | several | 4.2.1.33 | (Mbar_A0244 or Mbar_A1338 or Mbar_A2270) and (Mbar_A1961 or Mbar_A2167) | -
IPPMIb_k1: 2 isopropylmalate hydratase_k1 | 2-Isopropylmaleate [cytosol] + H2O [cytosol] + Enzyme_GPR_8 => Enzyme_GPR_8_complex | several | 4.2.1.33 | (Mbar_A0244 or Mbar_A1338 or Mbar_A2270) and (Mbar_A1961 or Mbar_A2167) | -
IPPMIb_k2: 2 isopropylmalate hydratase_k2 | Enzyme_GPR_8_complex => 3-Carboxy-3-hydroxy-4-methylpentanoate [cytosol] + Enzyme_GPR_8 | several | 4.2.1.33 | (Mbar_A0244 or Mbar_A1338 or Mbar_A2270) and (Mbar_A1961 or Mbar_A2167) | -
IPMD_k2: 3 isopropylmalate dehydrogenase_k2 | Enzyme_GPR_319_complex => 3-Carboxy-4-methyl-2-oxopentanoate [cytosol] + H [cytosol] + Nicotinamide-adenine-dinucleotide-reduced [cytosol] + Enzyme_GPR_319 | several | 1.1.1.85 | Mbar_A1339 | -
OMCDC_k1: 2 Oxo 4 methyl 3 carboxypentanoate decarboxylation_k1 | 3-Carboxy-4-methyl-2-oxopentanoate [cytosol] + H [cytosol] + Enzyme_GPR_33 => Enzyme_GPR_33_complex | several | 1.1.1.85 | Empty_grRule_109 | -
OMCDC_k1_rev: 2 Oxo 4 methyl 3 carboxypentanoate decarboxylation_k1 | Enzyme_GPR_33_complex => 3-Carboxy-4-methyl-2-oxopentanoate [cytosol] + H [cytosol] + Enzyme_GPR_33 | several | 1.1.1.85 | Empty_grRule_109 | -
OMCDC_k2: 2 Oxo 4 methyl 3 carboxypentanoate decarboxylation_k2 | Enzyme_GPR_33_complex => 4-Methyl-2-oxopentanoate [cytosol] + CO2 [cytosol] + Enzyme_GPR_33 | several | 1.1.1.85 | Empty_grRule_109 | -
DHAD2_k1_rev: Dihydroxy acid dehydratase 2 3 dihydroxy 3 methylpentanoate_k1 | Enzyme_GPR_384_complex => R-2-3-Dihydroxy-3-methylpentanoate [cytosol] + Enzyme_GPR_384 | several | 4.2.1.9 | Mbar_A2069 or Mbar_A2284 | -
3H3MOPOX_k1: (R)-2,3-Dihydroxy-3-methylpentanoate:NADP+ oxidoreductase_k1 | R-2-3-Dihydroxy-3-methylpentanoate [cytosol] + Nicotinamide-adenine-dinucleotide-phosphate [cytosol] + Enzyme_GPR_203 => Enzyme_GPR_203_complex | several | - | Mbar_A0220 | -
3H3MOPOX_k2: (R)-2,3-Dihydroxy-3-methylpentanoate:NADP+ oxidoreductase_k2 | Enzyme_GPR_203_complex => H [cytosol] + Nicotinamide-adenine-dinucleotide-phosphate-reduced [cytosol] + (R)-3-Hydroxy-3-methyl-2-oxopentanoate [cytosol] + Enzyme_GPR_203 | several | - | Mbar_A0220 | -
3H3MOPOX_k2_rev: (R)-2,3-Dihydroxy-3-methylpentanoate:NADP+ oxidoreductase_k2 | H [cytosol] + Nicotinamide-adenine-dinucleotide-phosphate-reduced [cytosol] + (R)-3-Hydroxy-3-methyl-2-oxopentanoate [cytosol] + Enzyme_GPR_203 => Enzyme_GPR_203_complex | several | - | Mbar_A0220 | -
3H3MOPI_k1_rev: (S)-2-Aceto-2-hydroxybutanoate:NADP+ oxidoreductase (isomerizing)_k1 | Enzyme_GPR_203_complex => (R)-3-Hydroxy-3-methyl-2-oxopentanoate [cytosol] + Enzyme_GPR_203 | several | - | Mbar_A0220 | -
3H3MOPI_k1: (S)-2-Aceto-2-hydroxybutanoate:NADP+ oxidoreductase (isomerizing)_k1 | (R)-3-Hydroxy-3-methyl-2-oxopentanoate [cytosol] + Enzyme_GPR_203 => Enzyme_GPR_203_complex | several | - | Mbar_A0220 | -
3H3MOPI_k2: (S)-2-Aceto-2-hydroxybutanoate:NADP+ oxidoreductase (isomerizing)_k2 | Enzyme_GPR_203_complex => S-2-Aceto-2-hydroxybutanoate [cytosol] + Enzyme_GPR_203 | several | - | Mbar_A0220 | -
DHAD2_k2: Dihydroxy acid dehydratase 2 3 dihydroxy 3 methylpentanoate_k2 | Enzyme_GPR_384_complex => S-3-Methyl-2-oxopentanoate [cytosol] + H2O [cytosol] + Enzyme_GPR_384 | several | 4.2.1.9 | Mbar_A2069 or Mbar_A2284 | -
ALACCBX_k2: 2-Acetolactate pyruvate-lyase (carboxylating)_k2 | Enzyme_GPR_9_complex => S-2-Acetolactate [cytosol] + Thiamine-diphosphate [cytosol] + Enzyme_GPR_9 | several | - | (Mbar_A0428 or Mbar_A0438 or Mbar_A2541) and (Mbar_A0210 or Mbar_A0219) | -
PYRTHMPPTRX_k2: pyruvate:thiamin diphosphate acetaldehydetransferase_k2 | Enzyme_GPR_202_complex => CO2 [cytosol] + 2-Hydroxyethyl-ThPP [cytosol] + Enzyme_GPR_202 | several | - | Mbar_A0219 and (Mbar_A0218 or Mbar_A0428 or Mbar_A2541) | -
ACLS_k2: acetolactate synthase_k2 | Enzyme_GPR_5_complex => S-2-Acetolactate [cytosol] + CO2 [cytosol] + Enzyme_GPR_5 | several | 2.2.1.6 | (Mbar_A0210 or Mbar_A0219) and (Mbar_A0218 or Mbar_A0428 or Mbar_A0438 or Mbar_A2541) | -

Genes: Mbar_A0210, Mbar_A0219, Mbar_A0218, Mbar_A0428, Mbar_A0438, Mbar_A2541, Mbar_A2069, Mbar_A2284, Mbar_A0576, Mbar_A1339, Mbar_A0244, Mbar_A1338, Mbar_A2270, Mbar_A1961, Mbar_A2167, Mbar_A0942, Mbar_A2192, Mbar_A0624, Mbar_A0220, Empty_grRule_109